Pathway: Taurine and hypotaurine metabolism - Chryseobacterium sp. POL2
KEGG pathway chrp00430
Organism: Chryseobacterium sp. POL2 (Prokaryotes > Bacteria > Bacteroidota > Chryseobacterium)
Genes are placed on KEGG's reference pathway by orthology. The organism may not use every step.
Only part of this genome's gene assignments is listed here.
Class: Metabolism > Metabolism of other amino acids

## Reactions
Taurine => 5-L-Glutamyl-taurine. (5-L-Glutamyl)-peptide + Taurine <=> Peptide + 5-L-Glutamyl-taurine (R01687, EC 2.3.2.2). Catalysed by gamma-glutamyltranspeptidase / glutathione hydrolase: ggt (G6R40_14290).
